2-Acyl-sn-glycero-3-phosphoethanolamine (N-C16:0) metabolism (SMP0679934)

Organism: Porphyromonas endodontalis ATCC 35406
Category: Metabolite Pathway / Metabolic
Propagated by homology from SMP0653518

Description:
The metabolism of 1-Acyl-sn-glycero-3-phosphoethanolamine compounds represents a tightly coordinated sequence of biosynthetic and degradative processes that connect lipid metabolism with central carbon pathways such as glycolysis. The pathway typically begins with the formation of glycerol 3-phosphate, generated through the NADPH-dependent reduction of dihydroxyacetone phosphate (DHAP) by glycerol-3-phosphate dehydrogenase, linking the lipid pathway to glycolytic intermediates. This glycerol 3-phosphate then serves as a foundational scaffold for phospholipid biosynthesis. In the first acylation step, glycerol-3-phosphate acyltransferase transfers an acyl group from a corresponding acyl-CoA (such as lauroyl-, myristoyl-, or palmitoyl-CoA) to the sn-1 position, producing a lysophosphatidic acid (LysoPA) species. A second acyl chain, typically unsaturated, is added at the sn-2 position by 1-acylglycerol-3-phosphate O-acyltransferase, forming a fully acylated phosphatidic acid (PA). This PA is then activated by CDP-diglyceride synthetase using cytidine triphosphate (CTP) to yield CDP-diacylglycerol (CDP-DG), a key intermediate in the biosynthesis of phospholipids. Through the action of phosphatidylserine synthase, L-serine is incorporated to form phosphatidylserine (PS), which is subsequently decarboxylated by phosphatidylserine decarboxylase to produce phosphatidylethanolamine (PE). This PE can then undergo N-acylation of its ethanolamine headgroup, catalyzed by phospholipase A1, which transfers an additional acyl group (often saturated) from an acyl-CoA to form 1-Acyl-sn-glycero-3-phosphoethanolamine (N-acyl-PE). At this point, the N-acyl-PE molecule may function as a membrane-associated signaling or structural lipid. However, it can also be routed back into central metabolism. Glycerophosphoryl diester phosphodiesterase hydrolyzes the compound to yield 1-acyl-sn-glycerol 3-phosphate, ethanolamine, and a proton. The liberated ethanolamine is further catabolized by ethanolamine ammonia-lyase, which converts it into acetaldehyde and ammonia. Acetaldehyde is then oxidized by acetaldehyde dehydrogenase in the presence of NAD⁺ and Coenzyme A to form acetyl-CoA, a core metabolic intermediate that feeds directly into the TCA cycle or glycolysis via the acetyl-CoA.